One subsystem of Chalmers_halov2 (helloftroy/PhD-Programs), a genome-scale metabolic model of an organism or community that the file does not name: 10 reactions and 11 genes.
The model file names no subsystems; reactions are grouped by the subsystem or pathway that their identifiers have in BiGG, VMH, KEGG or MetaCyc, so a group may be only a fragment of its pathway.

reaction | equation | compartment | EC | gene rule | PMID
Nucleoside-diphosphate kinase (ATP:UDP) | ATP + UDP ⇌ ADP + UTP | cytosol | - | TD01GL003061 or TD01GL000661 | -
CTP synthase (glutamine) | ATP + H2O + L-Glutamine + UTP → ADP + Phosphate + CTP + L-Glutamate + 2 H+ | cytosol | - | TD01GL000731 | -
Dihydroorotase | H2O + (S)-Dihydroorotate ⇌ N-Carbamoyl-L-aspartate + H+ | cytosol | - | TD01GL001902 or TD01GL000039 | -
Orotidine-5'-phosphate decarboxylase | Orotidine 5'-phosphate + H+ → CO2 + UMP | cytosol | - | TD01GL001254 | -
UMP kinase | ATP + UMP ⇌ ADP + UDP | cytosol | - | TD01GL000525 or TD01GL002003 | -
Orotate phosphoribosyltransferase | Orotidine 5'-phosphate + Diphosphate ⇌ Orotate + 5-Phospho-alpha-D-ribose 1-diphosphate | cytosol | - | TD01GL003764 | -
ribose-phosphate pyrophosphokinase;ribose-phosphate diphosphokinase | ATP + ribose-5-phosphate ⇌ AMP + H+ + 5-Phospho-alpha-D-ribose 1-diphosphate | cytosol | - | TD01GL001184 | -
Aspartate carbamoyltransferase | Carbamoyl phosphate + L-Aspartate → N-Carbamoyl-L-aspartate + Phosphate + H+ | cytosol | - | TD01GL000039 | -
dihydroorotate dehydrogenase | (S)-Dihydroorotate + UQ → Orotate + UQH2 | cytosol | - | TD01GL001120 | -
dihydroorotate dehydrogenase | (S)-Dihydroorotate + ETR-Quinones → ETR-Quinols + Orotate | cytosol | - | TD01GL001120 | -

Genes: TD01GL003061, TD01GL000661, TD01GL001902, TD01GL000039, TD01GL001254, TD01GL003764, TD01GL000525, TD01GL002003, TD01GL000731, TD01GL001184, TD01GL001120

Subsystem: superpathway of histidine, purine, and pyrimidine biosynthesis